AGORA2 Escherichia coli P0304816 14: genome-scale metabolic model of Escherichia coli P0304816 14 (version 2.01)
AGORA2 reconstructs the metabolism of human-associated microbes: drafts from KBase/ModelSEED refined with the DEMETER pipeline (Heinken et al. 2023, PMID 36658342).

The model has 3199 reactions, 2613 metabolites and 926 genes. Metabolites by compartment: cytosol 1501, extracellular space 556, periplasm 556.

Subsystems (reactions, genes):
- Transport, periplasmatic: 1145, 0
- Exchange/demand reaction: 578, 108
- Glycerophospholipid metabolism: 190, 28
- Drug metabolism: 185, 4
- Fatty acid synthesis: 127, 10
- Nucleotide interconversion: 77, 48
- Reactions with no subsystem: 38, 12
- Cell wall biosynthesis: 36, 23
- Arginine and proline metabolism: 35, 29
- Glycolysis/gluconeogenesis: 33, 41
- Lipopolysaccharide biosynthesis: 30, 22
- Valine, leucine, and isoleucine metabolism: 29, 28
- Ubiquinone and other terpenoid-quinone biosynthesis: 28, 17
- Pentose phosphate pathway: 28, 21
- Phenylalanine metabolism: 27, 30
- Citric acid cycle: 25, 33
- Pyruvate metabolism: 24, 36
- Folate metabolism: 24, 19
- Pyrimidine synthesis: 23, 17
- Glycine, serine, alanine, and threonine metabolism: 22, 27
- Methionine and cysteine metabolism: 20, 21
- Vitamin B12 metabolism: 20, 11
- Starch and sucrose metabolism: 20, 14
- Peptide metabolism: 18, 8
- NAD metabolism: 18, 16
- Fructose and mannose metabolism: 18, 20
- Biotin metabolism: 17, 9
- Glyoxylate and dicarboxylate metabolism: 17, 25
- Tyrosine metabolism: 16, 16
- Pentose and glucuronate interconversions: 16, 16
- Terpenoid backbone biosynthesis: 16, 9
- Lysine metabolism: 15, 11
- Purine catabolism: 15, 17
- Thiamine metabolism: 14, 14
- Vitamin B2 metabolism: 14, 13
- Vitamin B6 metabolism: 13, 13
- Aminosugar metabolism: 13, 12
- Purine synthesis: 13, 12
- CoA synthesis: 12, 10
- Histidine metabolism: 12, 9
- Pyrimidine catabolism: 12, 7
- Propanoate metabolism: 11, 15
- Glutamate metabolism: 11, 20
- Tryptophan metabolism: 11, 12
- Galactose metabolism: 11, 11
- Fatty acid oxidation: 10, 7
- Alanine and aspartate metabolism: 10, 13
- Butanoate metabolism: 9, 8
- Heme synthesis: 9, 8
- Sulfur metabolism: 8, 10
- Urea cycle: 7, 10
- Ascorbate and aldarate metabolism: 6, 4
- Nitrogen metabolism: 6, 3
- Glutathione metabolism: 5, 12
- Unassigned: 5, 3
- Nucleotide salvage pathway: 4, 4
- Others: 4, 5
- Cholesterol metabolism: 4, 3
- Bile acid metabolism: 3, 0
- Tetrahydrobiopterin metabolism: 3, 2
- Plant polysaccharide degradation: 3, 1
- Inositol phosphate metabolism: 3, 1
- ROS detoxification: 3, 7
- Aminobenzoate degradation: 2, 2
- Beta-alanine metabolism: 2, 2
- Biosynthesis of siderophore group nonribosomal peptides: 2, 2
- Nucleotide sugar metabolism: 2, 5
- tRNA Charging: 2, 2
- Carbon fixation pathways in prokaryotes: 1, 2
- Benzoate degradation: 1, 0
- Transport, extracellular: 1, 0
- Heparan sulfate degradation: 1, 2
- Miscellaneous: 1, 2
- Squalene and cholesterol synthesis: 1, 1
- Oxidative phosphorylation: 1, 1
- Lipoate metabolism: 1, 2
- Selenoamino acid metabolism: 1, 1
- Naphthalene degradation: 1, 1